Terpenoid backbone biosynthesis in an organism or community that the file does not name
Subsystem of SRR9206026.asm1 (Gibbons-Lab/2021_microbiome_course_data), a genome-scale metabolic model of an organism or community that the file does not name. It holds 3 reactions and 3 genes.
The model file names no subsystems; reactions are grouped by the subsystem or pathway that their identifiers have in BiGG, VMH, KEGG or MetaCyc, so a group may be only a fragment of its pathway.

reaction | equation | compartment | EC | gene rule | PMID
Geranylgeranyltranstransferase | Geranylgeranyl diphosphate + Isopentenyl diphosphate → All trans Pentaprenyl diphosphate + Diphosphate | cytosol | 2.5.1.81 | k141_16_123 or k141_17_9 | -
Trans pentaprenyltranstransferase | Isopentenyl diphosphate + All trans Pentaprenyl diphosphate → All trans Hexaprenyl diphosphate + Diphosphate | cytosol | 2.5.1.- | k141_17_9 | -
2C-methyl-D-erythritol 2,4 cyclodiphosphate dehydratase | 2-C-methyl-D-erythritol 2,4-cyclodiphosphate + NADPH → 1-hydroxy-2-methyl-2-(E)-butenyl 4-diphosphate + H2O + NADP+ | cytosol | - | k141_71_102 | -